Transport in Pseudocoprococcus catus
Subsystem of Coprococcus_catus_GD7_fna_assembly_RAST_fbamodel_SEED_model (hzauzqy/Exogenous-Nutrients), a genome-scale metabolic model of Pseudocoprococcus catus. It holds 129 reactions and 138 genes.
The model file names no subsystems; reactions are grouped by the subsystem or pathway that their identifiers have in BiGG, VMH, KEGG or MetaCyc, so a group may be only a fragment of its pathway.

1. Ammonia transport via diffusion
   NH3 [extracellular_0] <=> NH3 [cytosol_0]
   Genes: COBRAProtein32

2. phosphate transporting ATPase, EC 3.6.3.27, 3.A.1.7.-, 7.3.2.1
   ATP [cytosol_0] + H2O [cytosol_0] + Phosphate [extracellular_0] => H+ [cytosol_0] + ADP [cytosol_0] + 2 Phosphate [cytosol_0]
   Genes: COBRAProtein47 or COBRAProtein50 or COBRAProtein41 or COBRAProtein40 or COBRAProtein51 or COBRAProtein44 or COBRAProtein45 or COBRAProtein46 or COBRAProtein42 or COBRAProtein43 or COBRAProtein49 or COBRAProtein48

3. NADH dehydrogenase (ubiquinone-8 & 3.5 protons), EC 1.6.5.3
   4.5 H+ [cytosol_0] + NADH [cytosol_0] + Ubiquinone-8 [cytosol_0] => NAD [cytosol_0] + 3.5 H+ [extracellular_0] + Ubiquinol-8 [cytosol_0]
   Genes: COBRAProtein71

4. L-lactate reversible transport via proton symport
   H+ [extracellular_0] + L-Lactate [extracellular_0] <=> H+ [cytosol_0] + L-Lactate [cytosol_0]
   Genes: COBRAProtein89 or COBRAProtein88 or COBRAProtein90

5. formate transport in via proton symport
   H+ [extracellular_0] + Formate [extracellular_0] <=> H+ [cytosol_0] + Formate [cytosol_0]
   Genes: COBRAProtein105

6. Nitrate reductase (Ubiquinol-8) (periplasm), EC 1.7.99.4
   2 H+ [cytosol_0] + Ubiquinol-8 [cytosol_0] + Nitrate [cytosol_0] => H2O [cytosol_0] + 2 H+ [extracellular_0] + Ubiquinone-8 [cytosol_0] + Nitrite [cytosol_0]
   Genes: COBRAProtein108

7. D glucose transport via PEP Pyr PTS
   Phosphoenolpyruvate [cytosol_0] + D-Glucose [extracellular_0] => Pyruvate [cytosol_0] + D-glucose-6-phosphate [cytosol_0]
   Genes: COBRAProtein116 or COBRAProtein119 or COBRAProtein115 or COBRAProtein118 or COBRAProtein117

8. salicin transport via PEP:Pyr PTS
   Phosphoenolpyruvate [cytosol_0] + Salicin [extracellular_0] <=> Pyruvate [cytosol_0] + Salicin-6P [cytosol_0]
   Genes: COBRAProtein116

9. D-glucosamine transport via PEP:Pyr PTS
   Phosphoenolpyruvate [cytosol_0] + GLUM [extracellular_0] <=> Pyruvate [cytosol_0] + D-Glucosamine phosphate [cytosol_0]
   Genes: COBRAProtein116

10. D-fructose transport via PEP:Pyr PTS
   Phosphoenolpyruvate [cytosol_0] + D-Fructose [extracellular_0] <=> Pyruvate [cytosol_0] + D-fructose-1-phosphate [cytosol_0]
   Genes: COBRAProtein116 or COBRAProtein295 or COBRAProtein295 or COBRAProtein295

11. mannitol transport via PEP:Pyr PTS
   Phosphoenolpyruvate [cytosol_0] + D-Mannitol [extracellular_0] <=> Pyruvate [cytosol_0] + D-mannitol-1-phosphate [cytosol_0]
   Genes: COBRAProtein329 or COBRAProtein329 or COBRAProtein329 or COBRAProtein116

12. maltose transport via PEP:Pyr PTS
   Phosphoenolpyruvate [cytosol_0] + Maltose [extracellular_0] <=> Pyruvate [cytosol_0] + maltose-6-phosphate [cytosol_0]
   Genes: COBRAProtein116

13. sucrose transport via PEP:Pyr PTS
   Phosphoenolpyruvate [cytosol_0] + Sucrose [extracellular_0] <=> Pyruvate [cytosol_0] + 6-Phosphosucrose [cytosol_0]
   Genes: COBRAProtein116

14. Galactitol transport via PEP:Pyr PTS
   Phosphoenolpyruvate [cytosol_0] + Dulcose [extracellular_0] <=> Pyruvate [cytosol_0] + Galactitol 1-phosphate [cytosol_0]
   Genes: COBRAProtein116

15. N-Acetyl-D-glucosamine transport via PEP:Pyr PTS
   Phosphoenolpyruvate [cytosol_0] + N-Acetyl-D-glucosamine [extracellular_0] <=> Pyruvate [cytosol_0] + N-Acetyl-D-glucosamine 6-phosphate [cytosol_0]
   Genes: COBRAProtein116

16. arbutin transport via PEP:Pyr PTS
   Phosphoenolpyruvate [cytosol_0] + Ursin [extracellular_0] <=> Pyruvate [cytosol_0] + Arbutin-6P [cytosol_0]
   Genes: COBRAProtein116

17. D-sorbitol transport via PEP:Pyr PTS (periplasm)
   Phosphoenolpyruvate [cytosol_0] + Sorbitol [extracellular_0] <=> Pyruvate [cytosol_0] + Sorbitol 6-phosphate [cytosol_0]
   Genes: COBRAProtein116 or COBRAProtein581

18. D-mannose transport via PEP:Pyr PTS
   Phosphoenolpyruvate [cytosol_0] + D-Mannose [extracellular_0] <=> Pyruvate [cytosol_0] + D-mannose-6-phosphate [cytosol_0]
   Genes: COBRAProtein116

19. trehalose transport via PEP:Pyr PTS
   Phosphoenolpyruvate [cytosol_0] + TRHL [extracellular_0] <=> Pyruvate [cytosol_0] + Trehalose 6-phosphate [cytosol_0]
   Genes: COBRAProtein116

20. phosphate transport inout via three Na plus symporter, EC 2.A.58.-.-
   3 Na+ [extracellular_0] + Phosphate [extracellular_0] => Phosphate [cytosol_0] + 3 Na+ [cytosol_0]
   Genes: COBRAProtein124 or COBRAProtein122 or COBRAProtein123

21. sulfate transport in via proton symport, EC 2.A.53.-.-
   H+ [extracellular_0] + Sulfate [extracellular_0] <=> H+ [cytosol_0] + Sulfate [cytosol_0]
   Genes: COBRAProtein129

22. O2 transport via diffusion
   O2 [extracellular_0] => O2 [cytosol_0]
   Genes: unknown gene

23. Nitrate reductase cytochrome-c type (2 protons translocated)
   3 H+ [extracellular_0] + Nitrate [cytosol_0] + Cytochrome-C-red [cytosol_0] => H2O [cytosol_0] + Nitrite [cytosol_0] + Cytochrome-C-ox [cytosol_0]
   Genes: COBRAProtein108

24. CO2 transporter via diffusion
   CO2 [extracellular_0] <=> CO2 [cytosol_0]
   Genes: unknown gene

25. Methane Transport
   Methane [extracellular_0] <=> Methane [cytosol_0]
   Genes: unknown gene

26. Proton sodium antiport
   2 H+ [cytosol_0] + Na+ [extracellular_0] <=> Na+ [cytosol_0] + 2 H+ [extracellular_0]
   Genes: COBRAProtein140 or COBRAProtein141 or COBRAProtein145 or COBRAProtein144 or COBRAProtein147 or COBRAProtein146 or (COBRAProtein142 and COBRAProtein143) or COBRAProtein142

27. hydrogen transport via diffusion (extracellular to periplasm)
   H2 [cytosol_0] <=> H2 [extracellular_0]
   Genes: unknown gene

28. H2Ot5
   H2O [extracellular_0] <=> H2O [cytosol_0]
   Genes: unknown gene

29. L-methionine R-oxide transport via ABC system
   ATP [cytosol_0] + H2O [cytosol_0] + L-methionine R-oxide [extracellular_0] => H+ [cytosol_0] + ADP [cytosol_0] + Phosphate [cytosol_0] + L-methionine R-oxide [cytosol_0]
   Genes: (COBRAProtein210 or COBRAProtein213) and (COBRAProtein211 or COBRAProtein212)

30. Lead (Pb+2) ABC transporter
   ATP [cytosol_0] + H2O [cytosol_0] + Pb [cytosol_0] => H+ [cytosol_0] + ADP [cytosol_0] + Phosphate [cytosol_0] + Pb [extracellular_0]
   Genes: COBRAProtein100 or COBRAProtein101 or COBRAProtein104 or COBRAProtein102 or COBRAProtein103

31. oligopeptide transporting ATPase, EC 3.6.3.23, 3.A.1.5.-
   ATP [cytosol_0] + H2O [cytosol_0] + L-alanylglycine [extracellular_0] => H+ [cytosol_0] + ADP [cytosol_0] + Phosphate [cytosol_0] + L-alanylglycine [cytosol_0]
   Genes: COBRAProtein241 or COBRAProtein240 or COBRAProtein237 or COBRAProtein239 or COBRAProtein238 or COBRAProtein242 or COBRAProtein243

32. Dipeptide transport via ABC system (ala-thr), EC 3.A.1.5.-
   ATP [cytosol_0] + H2O [cytosol_0] + ala-L-Thr-L [extracellular_0] => H+ [cytosol_0] + ADP [cytosol_0] + Phosphate [cytosol_0] + ala-L-Thr-L [cytosol_0]
   Genes: COBRAProtein241 or COBRAProtein240 or COBRAProtein237 or COBRAProtein239 or COBRAProtein238 or COBRAProtein242 or COBRAProtein243

33. Dipeptide transport via ABC system (ala-glu), EC 3.A.1.5.-
   ATP [cytosol_0] + H2O [cytosol_0] + ala-L-glu-L [extracellular_0] => H+ [cytosol_0] + ADP [cytosol_0] + Phosphate [cytosol_0] + ala-L-glu-L [cytosol_0]
   Genes: COBRAProtein241 or COBRAProtein240 or COBRAProtein238 or COBRAProtein239 or COBRAProtein237 or COBRAProtein242 or COBRAProtein243

34. Cadmium translocating P type ATPase, EC 3.6.3.3, 3.6.3.46, 3.A.3.-.-
   ATP [cytosol_0] + H2O [cytosol_0] + Cd2+ [cytosol_0] => H+ [cytosol_0] + ADP [cytosol_0] + Phosphate [cytosol_0] + Cd2+ [extracellular_0]
   Genes: COBRAProtein101 or COBRAProtein104 or COBRAProtein100 or COBRAProtein102 or COBRAProtein103

35. Cob(1)alamin transport via ABC system (periplasm), EC 3.6.3.33
   ATP [cytosol_0] + H2O [cytosol_0] + Cbl [extracellular_0] => H+ [cytosol_0] + ADP [cytosol_0] + Phosphate [cytosol_0] + Cbl [cytosol_0]
   Genes: COBRAProtein274 or COBRAProtein273 or COBRAProtein272

36. calcium transport in/out via proton antiporter, EC 2.A.19.-.-
   Ca2+ [cytosol_0] + H+ [extracellular_0] <=> H+ [cytosol_0] + Ca2+ [extracellular_0]
   Genes: COBRAProtein301

37. nonpolar amino acid transporting ATPase, EC 3.6.3.22
   ATP [cytosol_0] + H2O [cytosol_0] + L-Leucine [extracellular_0] => H+ [cytosol_0] + ADP [cytosol_0] + Phosphate [cytosol_0] + L-Leucine [cytosol_0]
   Genes: COBRAProtein323 or COBRAProtein322 or COBRAProtein326 or COBRAProtein321 or COBRAProtein324 or COBRAProtein325

38. Branched chain amino acid:H+ symporter (Leucine)
   H+ [extracellular_0] + L-Leucine [extracellular_0] <=> H+ [cytosol_0] + L-Leucine [cytosol_0]
   Genes: COBRAProtein330

39. chromate transport out via proton antiport, EC 2.A.51.-.-
   H+ [extracellular_0] + chromate [cytosol_0] <=> H+ [cytosol_0] + chromate [extracellular_0]
   Genes: COBRAProtein334 or COBRAProtein335

40. oligopeptide transporting ATPase, EC 3.6.3.23, 3.A.1.5.-
   ATP [cytosol_0] + H2O [cytosol_0] + Cys-Gly [extracellular_0] => H+ [cytosol_0] + ADP [cytosol_0] + Phosphate [cytosol_0] + Cys-Gly [cytosol_0]
   Genes: COBRAProtein241 or COBRAProtein240 or COBRAProtein337 or COBRAProtein340 or COBRAProtein347 or COBRAProtein341 or COBRAProtein339 or COBRAProtein336 or COBRAProtein346 or COBRAProtein344 or COBRAProtein343 or COBRAProtein342 or COBRAProtein237 or COBRAProtein238 or COBRAProtein239 or COBRAProtein242 or COBRAProtein345 or COBRAProtein338 or COBRAProtein243

41. transport of (r)-3-hydroxybutanoate [extraorganism-cytosol](passive)
   (R)-3-Hydroxybutanoate [extracellular_0] <=> (R)-3-Hydroxybutanoate [cytosol_0]
   Genes: COBRAProtein351 or COBRAProtein350 or COBRAProtein352 or COBRAProtein349

42. nickel transport via ABC system, EC 3.6.3.24, 7.2.2.i
   ATP [cytosol_0] + H2O [cytosol_0] + Ni2+ [extracellular_0] => H+ [cytosol_0] + ADP [cytosol_0] + Phosphate [cytosol_0] + Ni2+ [cytosol_0]
   Genes: COBRAProtein358

43. potassium irreversible transport via proton symporter, EC 2.A.37.-.-
   H+ [extracellular_0] + K+ [extracellular_0] <=> H+ [cytosol_0] + K+ [cytosol_0]
   Genes: COBRAProtein363 or COBRAProtein362

44. oligopeptide transporting ATPase, EC 3.6.3.23, 3.A.1.5.-
   ATP [cytosol_0] + H2O [cytosol_0] + Gly-Met [extracellular_0] => H+ [cytosol_0] + ADP [cytosol_0] + Phosphate [cytosol_0] + Gly-Met [cytosol_0]
   Genes: COBRAProtein240 or COBRAProtein241 or COBRAProtein238 or COBRAProtein239 or COBRAProtein237 or COBRAProtein242 or COBRAProtein243

45. nonpolar amino acid transporting ATPase, EC 3.6.3.22
   ATP [cytosol_0] + H2O [cytosol_0] + L-Methionine [extracellular_0] => H+ [cytosol_0] + ADP [cytosol_0] + Phosphate [cytosol_0] + L-Methionine [cytosol_0]
   Genes: ((COBRAProtein213 or COBRAProtein210) and (COBRAProtein212 or COBRAProtein211)) or COBRAProtein374 or COBRAProtein375

46. L-methionine reversible transport via proton symport
   H+ [extracellular_0] + L-Methionine [extracellular_0] <=> H+ [cytosol_0] + L-Methionine [cytosol_0]
   Genes: unknown gene

47. Transport of citrate extracellular, EC 2.A.1.6.-
   H+ [extracellular_0] + Citrate [extracellular_0] <=> H+ [cytosol_0] + Citrate [cytosol_0]
   Genes: COBRAProtein381 or COBRAProtein380

48. zinc transport via ABC system, EC 3.A.1.15.-, 7.2.2.s
   ATP [cytosol_0] + H2O [cytosol_0] + Zn2+ [extracellular_0] => H+ [cytosol_0] + ADP [cytosol_0] + Phosphate [cytosol_0] + Zn2+ [cytosol_0]
   Genes: COBRAProtein392 or COBRAProtein391 or COBRAProtein390 or COBRAProtein388 or COBRAProtein389

49. oligopeptide transporting ATPase, EC 3.6.3.23, 3.A.1.5.-
   ATP [cytosol_0] + H2O [cytosol_0] + ala-L-asp-L [extracellular_0] => H+ [cytosol_0] + ADP [cytosol_0] + Phosphate [cytosol_0] + ala-L-asp-L [cytosol_0]
   Genes: COBRAProtein241 or COBRAProtein240 or COBRAProtein238 or COBRAProtein239 or COBRAProtein237 or COBRAProtein242 or COBRAProtein243

50. Branched chain amino acid:H+ symporter (Isoleucine)
   H+ [extracellular_0] + L-Isoleucine [extracellular_0] <=> H+ [cytosol_0] + L-Isoleucine [cytosol_0]
   Genes: COBRAProtein330

51. Gly-Phe ABC transporters, EC 3.A.1.5.-
   ATP [cytosol_0] + H2O [cytosol_0] + Gly-Phe [extracellular_0] => H+ [cytosol_0] + ADP [cytosol_0] + Phosphate [cytosol_0] + Gly-Phe [cytosol_0]
   Genes: COBRAProtein240 or COBRAProtein241 or COBRAProtein237 or COBRAProtein238 or COBRAProtein239 or COBRAProtein242 or COBRAProtein243

52. L-carnitine outward transport (H+ antiport)
   H+ [extracellular_0] + Carnitine [extracellular_0] <=> H+ [cytosol_0] + Carnitine [cytosol_0]
   Genes: COBRAProtein445

53. D methionine transport via ABC system, EC 7.4.2.j
   ATP [cytosol_0] + H2O [cytosol_0] + D-Methionine [extracellular_0] => H+ [cytosol_0] + ADP [cytosol_0] + Phosphate [cytosol_0] + D-Methionine [cytosol_0]
   Genes: (COBRAProtein212 or COBRAProtein211) and (COBRAProtein213 or COBRAProtein210)

54. Aspartate-H+ symport
   H+ [extracellular_0] + L-Aspartate [extracellular_0] <=> H+ [cytosol_0] + L-Aspartate [cytosol_0]
   Genes: COBRAProtein297 or COBRAProtein298

55. L-alanine transport in via proton symport
   H+ [extracellular_0] + L-Alanine [extracellular_0] <=> H+ [cytosol_0] + L-Alanine [cytosol_0]
   Genes: COBRAProtein459

56. Gly-Cys ABC transporters, EC 3.A.1.5.-
   ATP [cytosol_0] + H2O [cytosol_0] + Gly-Cys [extracellular_0] => H+ [cytosol_0] + ADP [cytosol_0] + Phosphate [cytosol_0] + Gly-Cys [cytosol_0]
   Genes: COBRAProtein240 or COBRAProtein241 or COBRAProtein238 or COBRAProtein239 or COBRAProtein237 or COBRAProtein242 or COBRAProtein461 or COBRAProtein464 or COBRAProtein466 or COBRAProtein470 or COBRAProtein468 or COBRAProtein472 or COBRAProtein463 or COBRAProtein467 or COBRAProtein462 or COBRAProtein465 or COBRAProtein471 or COBRAProtein473 or COBRAProtein469 or COBRAProtein243

57. putrescine transport via ABC system, EC 3.6.3.31
   ATP [cytosol_0] + H2O [cytosol_0] + Putrescine [extracellular_0] => H+ [cytosol_0] + ADP [cytosol_0] + Phosphate [cytosol_0] + Putrescine [cytosol_0]
   Genes: COBRAProtein439 or COBRAProtein433 or COBRAProtein437 or COBRAProtein438 or COBRAProtein439 or COBRAProtein434 or COBRAProtein432 or COBRAProtein436 or COBRAProtein435

58. Transport of putrescine extracellular
   H+ [extracellular_0] + Putrescine [extracellular_0] <=> H+ [cytosol_0] + Putrescine [cytosol_0]
   Genes: unknown gene

59. Xanthine ion-coupled transport, EC 2.A.40.-.-
   H+ [extracellular_0] + XAN [extracellular_0] <=> H+ [cytosol_0] + XAN [cytosol_0]
   Genes: COBRAProtein560

60. oligopeptide transporting ATPase, EC 3.6.3.23, 3.A.1.5.-
   ATP [cytosol_0] + H2O [cytosol_0] + Gly-Gln [extracellular_0] => H+ [cytosol_0] + ADP [cytosol_0] + Phosphate [cytosol_0] + Gly-Gln [cytosol_0]
   Genes: COBRAProtein241 or COBRAProtein240 or COBRAProtein237 or COBRAProtein238 or COBRAProtein239 or COBRAProtein242 or COBRAProtein243

61. D alanine transport via proton symport, EC 2.A.3.1.-
   H+ [extracellular_0] + D-Alanine [extracellular_0] <=> H+ [cytosol_0] + D-Alanine [cytosol_0]
   Genes: COBRAProtein459

62. iron (II) transport via diffusion (extracellular to periplasm)
   Fe2+ [cytosol_0] <=> Fe2+ [extracellular_0]
   Genes: COBRAProtein608 or COBRAProtein609

63. Maltose-ABC transport, EC 3.6.3.18, 3.6.3.19, 3.A.1.1.-
   ATP [cytosol_0] + H2O [cytosol_0] + Maltose [extracellular_0] => H+ [cytosol_0] + ADP [cytosol_0] + Phosphate [cytosol_0] + Maltose [cytosol_0]
   Genes: COBRAProtein618 or COBRAProtein621 or COBRAProtein619 or COBRAProtein620

64. acetoacetate transport via proton symport
   H+ [extracellular_0] + Acetoacetate [extracellular_0] <=> H+ [cytosol_0] + Acetoacetate [cytosol_0]
   Genes: COBRAProtein623 or COBRAProtein624

65. Butyrate transport via proton symport reversible
   H+ [extracellular_0] + Butyrate [extracellular_0] <=> H+ [cytosol_0] + Butyrate [cytosol_0]
   Genes: COBRAProtein623 or COBRAProtein624

66. Alanine Sodium symporter
   Na+ [extracellular_0] + L-Alanine [extracellular_0] => L-Alanine [cytosol_0] + Na+ [cytosol_0]
   Genes: COBRAProtein459

67. Gly-Try ABC transporters, EC 3.A.1.5.-
   ATP [cytosol_0] + H2O [cytosol_0] + Gly-Tyr [extracellular_0] => H+ [cytosol_0] + ADP [cytosol_0] + Phosphate [cytosol_0] + Gly-Tyr [cytosol_0]
   Genes: COBRAProtein240 or COBRAProtein241 or COBRAProtein237 or COBRAProtein239 or COBRAProtein238 or COBRAProtein242 or COBRAProtein243

68. ATP phosphohydrolase ferric ion transporting, EC 3.6.3.30, 7.2.2.e
   ATP [cytosol_0] + H2O [cytosol_0] + fe3 [extracellular_0] => H+ [cytosol_0] + ADP [cytosol_0] + Phosphate [cytosol_0] + fe3 [cytosol_0]
   Genes: unknown gene

69. Glycine betaine transport via proton symport reversible, EC 2.A.1.6.-
   H+ [extracellular_0] + BET [extracellular_0] <=> H+ [cytosol_0] + BET [cytosol_0]
   Genes: COBRAProtein445

70. cobalt (Co+2) transport via diffusion (extracellular to periplasm)
   Co2+ [cytosol_0] <=> Co2+ [extracellular_0]
   Genes: COBRAProtein652

71. L-methionine S-oxide transport via ABC system
   ATP [cytosol_0] + H2O [cytosol_0] + L-Methionine S-oxide [extracellular_0] => H+ [cytosol_0] + ADP [cytosol_0] + Phosphate [cytosol_0] + L-Methionine S-oxide [cytosol_0]
   Genes: (COBRAProtein212 or COBRAProtein211) and (COBRAProtein210 or COBRAProtein213)

72. Mercury (Hg+2) ABC transporter (periplasm)
   ATP [cytosol_0] + H2O [cytosol_0] + Hg2+ [cytosol_0] => H+ [cytosol_0] + ADP [cytosol_0] + Phosphate [cytosol_0] + Hg2+ [extracellular_0]
   Genes: COBRAProtein102 or COBRAProtein103 or COBRAProtein104 or COBRAProtein101 or COBRAProtein100

73. oligopeptide transporting ATPase, EC 3.6.3.23, 3.A.1.5.-
   ATP [cytosol_0] + H2O [cytosol_0] + Ala-Leu [extracellular_0] => H+ [cytosol_0] + ADP [cytosol_0] + Phosphate [cytosol_0] + Ala-Leu [cytosol_0]
   Genes: COBRAProtein240 or COBRAProtein241 or COBRAProtein238 or COBRAProtein239 or COBRAProtein237 or COBRAProtein242 or COBRAProtein243

74. oligopeptide transporting ATPase, EC 3.6.3.23
   ATP [cytosol_0] + H2O [cytosol_0] + gly-asp-L [extracellular_0] => H+ [cytosol_0] + ADP [cytosol_0] + Phosphate [cytosol_0] + gly-asp-L [cytosol_0]
   Genes: COBRAProtein241 or COBRAProtein240 or COBRAProtein237 or COBRAProtein238 or COBRAProtein239 or COBRAProtein242 or COBRAProtein243

75. Dipeptide transport via ABC system (gly-pro-L), EC 3.A.1.5.-
   ATP [cytosol_0] + H2O [cytosol_0] + gly-pro-L [extracellular_0] => H+ [cytosol_0] + ADP [cytosol_0] + Phosphate [cytosol_0] + gly-pro-L [cytosol_0]
   Genes: COBRAProtein240 or COBRAProtein241 or COBRAProtein238 or COBRAProtein239 or COBRAProtein237 or COBRAProtein242 or COBRAProtein243

76. Gly-Leu ABC transporters, EC 3.A.1.5.-
   ATP [cytosol_0] + H2O [cytosol_0] + Gly-Leu [extracellular_0] => H+ [cytosol_0] + ADP [cytosol_0] + Phosphate [cytosol_0] + Gly-Leu [cytosol_0]
   Genes: COBRAProtein240 or COBRAProtein241 or COBRAProtein237 or COBRAProtein238 or COBRAProtein239 or COBRAProtein242 or COBRAProtein243

77. nonpolar amino acid transporting ATPase, EC 3.6.3.22
   ATP [cytosol_0] + H2O [cytosol_0] + L-Isoleucine [extracellular_0] => H+ [cytosol_0] + ADP [cytosol_0] + Phosphate [cytosol_0] + L-Isoleucine [cytosol_0]
   Genes: COBRAProtein324 or COBRAProtein325 or COBRAProtein323 or COBRAProtein322 or COBRAProtein326

78. Biotin ABC transporter
   ATP [cytosol_0] + H2O [cytosol_0] + BIOT [extracellular_0] => H+ [cytosol_0] + ADP [cytosol_0] + Phosphate [cytosol_0] + BIOT [cytosol_0]
   Genes: COBRAProtein700 or COBRAProtein701

79. Biotin uptake
   H+ [extracellular_0] + BIOT [extracellular_0] <=> H+ [cytosol_0] + BIOT [cytosol_0]
   Genes: unknown gene

80. ABC type manganese permease complex, EC 3.6.3.35, 3.A.1.15.-, 7.2.2.c
   ATP [cytosol_0] + H2O [cytosol_0] + Mn2+ [extracellular_0] => H+ [cytosol_0] + ADP [cytosol_0] + Phosphate [cytosol_0] + Mn2+ [cytosol_0]
   Genes: COBRAProtein705

81. Vitamin ABC transport
   ATP [cytosol_0] + H2O [cytosol_0] + Vitamin B12 [extracellular_0] => H+ [cytosol_0] + ADP [cytosol_0] + Phosphate [cytosol_0] + Vitamin B12 [cytosol_0]
   Genes: COBRAProtein274 or COBRAProtein273 or COBRAProtein272

82. choline transport via proton symport (periplasm)
   H+ [extracellular_0] + Choline [extracellular_0] <=> H+ [cytosol_0] + Choline [cytosol_0]
   Genes: COBRAProtein445

83. Dipeptide transport via ABC system (gly-glu)
   ATP [cytosol_0] + H2O [cytosol_0] + gly-glu-L [extracellular_0] => H+ [cytosol_0] + ADP [cytosol_0] + Phosphate [cytosol_0] + gly-glu-L [cytosol_0]
   Genes: COBRAProtein240 or COBRAProtein241 or COBRAProtein237 or COBRAProtein238 or COBRAProtein239 or COBRAProtein242 or COBRAProtein243

84. L-valine transport in via proton symport
   H+ [extracellular_0] + L-Valine [extracellular_0] <=> H+ [cytosol_0] + L-Valine [cytosol_0]
   Genes: COBRAProtein330

85. oligopeptide transporting ATPase, EC 3.6.3.23, 3.A.1.5.-
   ATP [cytosol_0] + H2O [cytosol_0] + Ala-Gln [extracellular_0] => H+ [cytosol_0] + ADP [cytosol_0] + Phosphate [cytosol_0] + Ala-Gln [cytosol_0]
   Genes: COBRAProtein241 or COBRAProtein240 or COBRAProtein237 or COBRAProtein238 or COBRAProtein239 or COBRAProtein242 or COBRAProtein243

86. Uracil permease, EC 2.A.40.-.-
   H+ [extracellular_0] + Uracil [extracellular_0] <=> H+ [cytosol_0] + Uracil [cytosol_0]
   Genes: COBRAProtein717 or COBRAProtein717

87. Dipeptide transport via ABC system (met-ala), EC 3.A.1.5.-
   ATP [cytosol_0] + H2O [cytosol_0] + met-L-ala-L [extracellular_0] => H+ [cytosol_0] + ADP [cytosol_0] + Phosphate [cytosol_0] + met-L-ala-L [cytosol_0]
   Genes: COBRAProtein240 or COBRAProtein241 or COBRAProtein237 or COBRAProtein239 or COBRAProtein238 or COBRAProtein242 or COBRAProtein243

88. nonpolar amino acid transporting ATPase, EC 3.6.3.22
   ATP [cytosol_0] + H2O [cytosol_0] + L-Valine [extracellular_0] => H+ [cytosol_0] + ADP [cytosol_0] + Phosphate [cytosol_0] + L-Valine [cytosol_0]
   Genes: COBRAProtein324 or COBRAProtein325 or COBRAProtein323 or COBRAProtein322 or COBRAProtein326

89. Dipeptide transport via ABC system (gly-asn), EC 3.A.1.5.-
   ATP [cytosol_0] + H2O [cytosol_0] + gly-asn-L [extracellular_0] => H+ [cytosol_0] + ADP [cytosol_0] + Phosphate [cytosol_0] + gly-asn-L [cytosol_0]
   Genes: COBRAProtein241 or COBRAProtein240 or COBRAProtein237 or COBRAProtein239 or COBRAProtein238 or COBRAProtein242 or COBRAProtein243

90. Methanol diffusion
   Methanol [extracellular_0] <=> Methanol [cytosol_0]
   Genes: unknown gene

91. Potassium uptake, EC 1.A.1.-.-
   K+ [cytosol_0] => K+ [extracellular_0]
   Genes: COBRAProtein722 or COBRAProtein723

92. oligopeptide transporting ATPase, EC 3.6.3.23, 3.A.1.5.-
   ATP [cytosol_0] + H2O [cytosol_0] + Ala-His [extracellular_0] => H+ [cytosol_0] + ADP [cytosol_0] + Phosphate [cytosol_0] + Ala-His [cytosol_0]
   Genes: COBRAProtein241 or COBRAProtein240 or COBRAProtein239 or COBRAProtein238 or COBRAProtein237 or COBRAProtein242 or COBRAProtein243

93. Adenosylcobalamin transport via ABC system (periplasm), EC 3.6.3.33
   ATP [cytosol_0] + H2O [cytosol_0] + Calomide [extracellular_0] => H+ [cytosol_0] + ADP [cytosol_0] + Phosphate [cytosol_0] + Calomide [cytosol_0]
   Genes: COBRAProtein272 or COBRAProtein273 or COBRAProtein274

94. D-alanyl-D-alanine (DalaDala) transport via ABC system (periplasm), EC 3.6.3.23
   ATP [cytosol_0] + H2O [cytosol_0] + Ala-Ala [extracellular_0] => H+ [cytosol_0] + ADP [cytosol_0] + Phosphate [cytosol_0] + Ala-Ala [cytosol_0]
   Genes: COBRAProtein337 or COBRAProtein340 or COBRAProtein341 or COBRAProtein347 or COBRAProtein339 or COBRAProtein336 or COBRAProtein346 or COBRAProtein344 or COBRAProtein343 or COBRAProtein342 or COBRAProtein345 or COBRAProtein338 or COBRAProtein242

95. L lysine transport out via proton antiport reversible
   L-Lysine [cytosol_0] + H+ [extracellular_0] <=> H+ [cytosol_0] + L-Lysine [extracellular_0]
   Genes: unknown gene

96. ARGt2
   H+ [extracellular_0] + L-Arginine [extracellular_0] <=> H+ [cytosol_0] + L-Arginine [cytosol_0]
   Genes: unknown gene

97. riboflavin transport in via proton symport
   H+ [extracellular_0] + Riboflavin [extracellular_0] <=> H+ [cytosol_0] + Riboflavin [cytosol_0]
   Genes: unknown gene

98. S adenosylmethionine permease SAM3
   H+ [extracellular_0] + S-Adenosyl-L-methionine [extracellular_0] <=> H+ [cytosol_0] + S-Adenosyl-L-methionine [cytosol_0]
   Genes: unknown gene

99. folate transport via proton simport
   H+ [extracellular_0] + Folate [extracellular_0] <=> H+ [cytosol_0] + Folate [cytosol_0]
   Genes: unknown gene

100. THRt2
   H+ [extracellular_0] + L-Threonine [extracellular_0] <=> H+ [cytosol_0] + L-Threonine [cytosol_0]
   Genes: unknown gene

101. Heme transport via ABC system
   ATP [cytosol_0] + H2O [cytosol_0] + Heme [extracellular_0] <=> H+ [cytosol_0] + ADP [cytosol_0] + Phosphate [cytosol_0] + Heme [cytosol_0]
   Genes: unknown gene

102. glycine transport in/out via proton symport, EC 2.A.3.1.-
   H+ [extracellular_0] + Glycine [extracellular_0] <=> H+ [cytosol_0] + Glycine [cytosol_0]
   Genes: unknown gene

103. TYRt6, EC 2.A.3.1.-
   H+ [extracellular_0] + L-Tyrosine [extracellular_0] <=> H+ [cytosol_0] + L-Tyrosine [cytosol_0]
   Genes: unknown gene

104. L-cysteine reversible transport via proton symport
   H+ [extracellular_0] + L-Cysteine [extracellular_0] <=> H+ [cytosol_0] + L-Cysteine [cytosol_0]
   Genes: unknown gene

105. HISt2
   H+ [extracellular_0] + L-Histidine [extracellular_0] <=> H+ [cytosol_0] + L-Histidine [cytosol_0]
   Genes: unknown gene

106. Pyridoxal transport
   Pyridoxal [extracellular_0] <=> Pyridoxal [cytosol_0]
   Genes: unknown gene

107. SERt2, EC 2.A.42.-.-
   H+ [extracellular_0] + L-Serine [extracellular_0] <=> H+ [cytosol_0] + L-Serine [cytosol_0]
   Genes: unknown gene

108. L-proline transport in via proton symport
   H+ [extracellular_0] + L-Proline [extracellular_0] <=> H+ [cytosol_0] + L-Proline [cytosol_0]
   Genes: unknown gene

109. L-tryptophan transport in via proton symport, EC 2.A.3.1.-
   H+ [extracellular_0] + L-Tryptophan [extracellular_0] <=> H+ [cytosol_0] + L-Tryptophan [cytosol_0]
   Genes: unknown gene

110. Nicotinate transport Plasma membrane
   Niacin [extracellular_0] <=> Niacin [cytosol_0]
   Genes: unknown gene

111. L-asparagine transport in via proton symport
   H+ [extracellular_0] + L-Asparagine [extracellular_0] <=> H+ [cytosol_0] + L-Asparagine [cytosol_0]
   Genes: unknown gene

112. Thiamine transporter
   H+ [extracellular_0] + Thiamin [extracellular_0] <=> H+ [cytosol_0] + Thiamin [cytosol_0]
   Genes: unknown gene

113. L-glutamine reversible transport via proton symport
   H+ [extracellular_0] + L-Glutamine [extracellular_0] <=> H+ [cytosol_0] + L-Glutamine [cytosol_0]
   Genes: unknown gene

114. PHEt6, EC 2.A.3.1.-
   H+ [extracellular_0] + L-Phenylalanine [extracellular_0] <=> H+ [cytosol_0] + L-Phenylalanine [cytosol_0]
   Genes: unknown gene

115. 1,2 diacylglycerol transport via flipping (periplasm to cytoplasm, n-C18:0)
   1,2-Diacyl-sn-glycerol dioctadecanoyl [extracellular_0] => 1,2-Diacyl-sn-glycerol dioctadecanoyl [cytosol_0]
   Genes: unknown gene

116. GABA specific permease
   H+ [extracellular_0] + 5-Aminolevulinate [extracellular_0] => H+ [cytosol_0] + 5-Aminolevulinate [cytosol_0]
   Genes: unknown gene

117. CoA transporter
   CoA [extracellular_0] => CoA [cytosol_0]
   Genes: unknown gene

118. dTTP reversible uniport
   TTP [extracellular_0] => TTP [cytosol_0]
   Genes: unknown gene

119. Chlorideproton antiport
   H+ [cytosol_0] + 2 Cl- [extracellular_0] => H+ [extracellular_0] + 2 Cl- [cytosol_0]
   Genes: unknown gene

120. Copper transporting ATPase, EC 3.6.3.-, 3.6.3.4, 3.A.3.-.-
   ATP [cytosol_0] + H2O [cytosol_0] + Cu2+ [cytosol_0] => H+ [cytosol_0] + ADP [cytosol_0] + Phosphate [cytosol_0] + Cu2+ [extracellular_0]
   Genes: COBRAProtein104 or COBRAProtein101 or COBRAProtein100 or COBRAProtein102 or COBRAProtein103

121. Copper transport via ABC system
   ATP [cytosol_0] + H2O [cytosol_0] + Cu2+ [extracellular_0] => H+ [cytosol_0] + ADP [cytosol_0] + Phosphate [cytosol_0] + Cu2+ [cytosol_0]
   Genes: COBRAProtein101 or COBRAProtein104 or COBRAProtein100 or COBRAProtein103 or COBRAProtein102

122. Na plus glutamate symport
   L-Glutamate [extracellular_0] + Na+ [extracellular_0] <=> L-Glutamate [cytosol_0] + Na+ [cytosol_0]
   Genes: COBRAProtein298 or COBRAProtein297

123. GLUt2
   H+ [cytosol_0] + L-Glutamate [cytosol_0] => L-Glutamate [extracellular_0] + H+ [extracellular_0]
   Genes: COBRAProtein297 or COBRAProtein298

124. spermidine transport via ABC system, EC 3.6.3.31
   ATP [cytosol_0] + H2O [cytosol_0] + Spermidine [extracellular_0] => H+ [cytosol_0] + ADP [cytosol_0] + Phosphate [cytosol_0] + Spermidine [cytosol_0]
   Genes: COBRAProtein439 or COBRAProtein437 or COBRAProtein433 or COBRAProtein439 or COBRAProtein434 or COBRAProtein438 or COBRAProtein432 or COBRAProtein436 or COBRAProtein435

125. spermidine transport in via proton antiport
   H+ [extracellular_0] + Spermidine [cytosol_0] <=> H+ [cytosol_0] + Spermidine [extracellular_0]
   Genes: unknown gene

126. Pantothenate sodium symporter (periplasm)
   Na+ [extracellular_0] + PAN [extracellular_0] <=> Na+ [cytosol_0] + PAN [cytosol_0]
   Genes: COBRAProtein444

127. Pantothenate reversible transport via proton symport
   H+ [cytosol_0] + PAN [cytosol_0] => H+ [extracellular_0] + PAN [extracellular_0]
   Genes: unknown gene

128. Mg2 plus importing ATPase, EC 3.6.3.2, 7.2.2.m
   ATP [cytosol_0] + H2O [cytosol_0] + Mg [extracellular_0] => H+ [cytosol_0] + ADP [cytosol_0] + Phosphate [cytosol_0] + Mg [cytosol_0]
   Genes: unknown gene

129. magnesium transport in/out via permease (no H+), EC 1.A.35.-.-
   Mg [cytosol_0] <=> Mg [extracellular_0]
   Genes: COBRAProtein652